Butirosin and neomycin biosynthesis in Francisella tularensis subsp. holarctica (strain LVS)
Subsystem of Path2Models BMID000000140228, a genome-scale metabolic model of Francisella tularensis subsp. holarctica (strain LVS). It holds 1 reaction and 2 genes.
The model assigns no subsystems; reactions are grouped by the KEGG pathway of their KEGG reaction, so a group may be only a fragment of its pathway. Arrows are two-way because the pipeline did not curate directions.

- H(+) + beta-D-glucose 6-phosphate(2-) + ADP <=> ATP + D-glucopyranose in the intracellular. ATP:D-glucose 6-phosphotransferase (EC 2.7.1.1, 2.7.1.2), encoded by FTL_0404 or FTL_1277.